One subsystem of AGORA2 Bacillus cereus VD118, a genome-scale metabolic model of Bacillus cereus VD118, version 2.01: 19 reactions and 44 genes.

1. Acetyl Coenzyme A C-Acetyltransferase, EC 2.3.1.9
   2 Acetyl-CoA <-> Acetoacetyl-CoA + Coenzyme A  (cytosol)
   Genes: IIQ_RS27610 or (IIQ_RS21205 or IIQ_RS15250 or WP_016106545.1 or IIQ_RS18930 or IIQ_RS26090) or (WP_016105253.1 or IIQ_RS18930 or WP_033714913.1 or IIQ_RS15250 or WP_002199469.1 or WP_016105834.1 or IIQ_RS26090 or IIQ_RS21205)

2. 2-Aminomuconate Reductase, EC 1.5.1.-
   2-aminomuconate(2-) + Water + proton + Nicotinamide adenine dinucleotide phosphate - reduced -> 2-oxoadipate(2-) + Nicotinamide adenine dinucleotide phosphate + Ammonium  (cytosol)
   Genes: WP_002159489.1

3. anthranilate synthase, EC 4.1.3.27
   chorismate + L-glutamine -> anthranilate + L-glutamate + proton + Pyruvate  (cytosol)
   Genes: 1053231.3.1440_1.peg or 1053231.3.1441_2.peg

4. anthranilate phosphoribosyltransferase, EC 2.4.2.18
   anthranilate + 5-Phospho-alpha-D-ribose 1-diphosphate -> Diphosphate + N-(5-Phospho-D-ribosyl)anthranilate  (cytosol)
   Genes: 1053231.3.1442_5.peg

5. phosphoribosylanthranilate isomerase, EC 5.3.1.24
   N-(5-Phospho-D-ribosyl)anthranilate <-> 1-(2-Carboxyphenylamino)-1-deoxy-D-ribulose 5-phosphate  (cytosol)
   Genes: 1053231.3.1444_6.peg

6. indole-3-glycerol-phosphate synthase, EC 4.1.1.48
   1-(2-Carboxyphenylamino)-1-deoxy-D-ribulose 5-phosphate + proton -> C-(3-Indolyl)-glycerol 3-phosphate + Carbon dioxide + Water  (cytosol)
   Genes: 1053231.3.1443_9.peg

7. tryptophan synthase (indoleglycerol phosphate), EC 4.2.1.20
   C-(3-Indolyl)-glycerol 3-phosphate + L-serine -> Glyceraldehyde 3-phosphate + Water + L-tryptophan  (cytosol)
   Genes: 1053231.3.1445_11.peg or 1053231.3.1446_10.peg

8. (1S,2R)-1-C-(indol-3-yl)glycerol 3-phosphate, EC 4.2.1.20
   C-(3-Indolyl)-glycerol 3-phosphate <-> Glyceraldehyde 3-phosphate + Indole  (cytosol)
   Genes: (IIQ_RS07220 and IIQ_RS07215) or IIQ_RS23350

9. tryptophan synthase (indole), EC 4.2.1.122, 4.2.1.20
   Indole + L-serine -> Water + L-tryptophan  (cytosol)
   Genes: (IIQ_RS07215 and IIQ_RS07220) or IIQ_RS23350

10. Tryptophan 2-monooxygenase, EC 1.13.12.3
   O2 + L-tryptophan -> Carbon dioxide + Water + Indole-3-acetamide  (cytosol)
   Genes: IIQ_RS10690 or IIQ_RS10245

11. L-Tryptophan:Oxygen 2, 3-Oxidoreductase (Decyclizing), EC 1.13.11.11, 1.13.11.52
   O2 + L-tryptophan -> N-formyl-L-kynurenine  (cytosol)
   Genes: (IIQ_RS13825 or WP_016105047.1) or (IIQ_RS13825 or WP_016105047.1)

12. N-Formyl-L-Kynurenine Amidohydrolase, EC 3.5.1.9
   N-formyl-L-kynurenine + Water -> L-kynurenine + Formate + proton  (cytosol)
   Genes: IIQ_RS13830

13. anthranilate synthase 2, EC 4.1.3.27
   chorismate + Ammonium -> anthranilate + Water + proton + Pyruvate  (cytosol)
   Genes: (IIQ_RS07190 and IIQ_RS07195) or (WP_002157933.1 or IIQ_RS12115)

14. 5-(2-Formylethyl)-4,6-dihydroxypicolinate: NADP+ Oxidoreductase
   5-(beta-Formylethyl)-4,6-dihydroxypicolinate + Water + Nicotinamide adenine dinucleotide phosphate <-> 5-(beta-Carboxyethyl)-4,6-dihydroxypicolinate + 2 proton + Nicotinamide adenine dinucleotide phosphate - reduced  (cytosol)
   Genes: WP_002014577.1 or IIQ_RS19855

15. 5-(2-Formylethyl)-4,6-dihydroxypicolinate: NAD+ Oxidoreductase
   5-(beta-Formylethyl)-4,6-dihydroxypicolinate + Water + Nicotinamide adenine dinucleotide <-> 5-(beta-Carboxyethyl)-4,6-dihydroxypicolinate + 2 proton + Nicotinamide adenine dinucleotide - reduced  (cytosol)
   Genes: WP_002014577.1 or IIQ_RS19855

16. 3-Hydroxy-L-glutamate 1-carboxy-lyase
   3-Hydroxy-L-glutamate + proton <-> 4-Amino-3-hydroxybutanoate + Carbon dioxide  (cytosol)
   Genes: IIQ_RS06195 or WP_016104857.1

17. 3-Hydroxy-L-Kynurenine Hydrolase, EC 3.7.1.3
   Water + 3-hydroxy-L-kynurenine -> 3-hydroxyanthranilate + L-alanine  (cytosol)
   Genes: IIQ_RS13835 or WP_016105048.1

18. Catalase, EC 1.11.1.6
   2 3-hydroxyanthranilate + 4 O2 -> Cinnavalininate + 2 Hydrogen peroxide + 4 proton + 2 superoxide  (cytosol)
   Genes: IIQ_RS24920 or WP_016103618.1 or IIQ_RS03210 or IIQ_RS15055 or WP_016105220.1 or IIQ_RS06795 or WP_016104158.1

19. Picolinic Acid Decarboxylase, EC 4.1.1.45
   cis,cis-2-amino-3-(3-oxoprop-1-enyl)but-2-enedioate + proton -> 2-aminomuconate 6-semialdehyde(1-) + Carbon dioxide  (cytosol)
   Genes: WP_016106425.1

Subsystem: Tryptophan metabolism